Pathway: Carbon metabolism - Pseudomonas wenzhouensis
KEGG pathway pwz01200
Organism: Pseudomonas wenzhouensis (Prokaryotes > Bacteria > other Gammaproteobacteria > Pseudomonas)
The steps and any description are KEGG's general ones. This genome's genes are matched to them by orthology.
Class: Pathway map

Carbon metabolism is the most basic aspect of life. This map presents an overall view of central carbon metabolism, where the number of carbons is shown for each compound denoted by a circle, excluding a cofactor (CoA, CoM, THF, or THMPT) that is replaced by an asterisk. The map contains carbon utilization pathways of glycolysis (map00010), pentose phosphate pathway (map00030), and citrate cycle (map00020), and six known carbon fixation pathways (map00710 and map00720) as well as some pathways of methane metabolism (map00680). The six carbon fixation pathways are: (1) reductive pentose phosphate cycle (Calvin cycle) in plants and cyanobacteria that perform oxygenic photosynthesis, (2) reductive citrate cycle in photosynthetic green sulfur bacteria and some chemolithoautotrophs, (3) 3-hydroxypropionate bi-cycle in photosynthetic green nonsulfur bacteria, two variants of 4-hydroxybutyrate pathways in Crenarchaeota called (4) hydroxypropionate-hydroxybutyrate cycle and (5) dicarboxylate-hydroxybutyrate cycle, and (6) reductive acetyl-CoA pathway in methanogenic bacteria.

[Citrate cycle (TCA cycle, Krebs cycle) (module M00009, complete in this genome)]
Step 1: Acetyl-CoA + Oxaloacetate <=> Citrate. Citrate + CoA <=> Acetyl-CoA + H2O + Oxaloacetate (R00351, EC 2.3.3.1, 2.3.3.5). Catalysed by citrate synthase: gltA (J7655_11665); 2-methylcitrate synthase: prpC (J7655_10415).
Step 2: Citrate => Isocitrate. Citrate <=> cis-Aconitate + H2O (R01325, EC 4.2.1.3). Catalysed by aconitate hydratase 2 / 2-methylisocitrate dehydratase: acnB (J7655_12005); aconitate hydratase A / 2-methylisocitrate dehydratase: acnA (J7655_09290). Then: Isocitrate <=> cis-Aconitate + H2O (R01900, EC 4.2.1.3). Catalysed by aconitate hydratase 2 / 2-methylisocitrate dehydratase: acnB; aconitate hydratase A / 2-methylisocitrate dehydratase: acnA. Alternatively: Citrate <=> Isocitrate (R01324, EC 4.2.1.3). Catalysed by aconitate hydratase 2 / 2-methylisocitrate dehydratase: acnB; aconitate hydratase A / 2-methylisocitrate dehydratase: acnA.
Step 3: Isocitrate => 2-Oxoglutarate. Isocitrate + NADP+ <=> Oxalosuccinate + NADPH + H+ (R01899, EC 1.1.1.42). Catalysed by isocitrate dehydrogenase: icd (J7655_11195), J7655_11200. Then: Oxalosuccinate <=> 2-Oxoglutarate + CO2 (R00268, EC 1.1.1.42). Catalysed by isocitrate dehydrogenase: icd, J7655_11200. Alternatively: Isocitrate + NADP+ <=> 2-Oxoglutarate + CO2 + NADPH + H+ (R00267, EC 1.1.1.42). Catalysed by isocitrate dehydrogenase: icd, J7655_11200.
Step 4: 2-Oxoglutarate + Enzyme N6-(lipoyl)lysine => [Dihydrolipoyllysine-residue succinyltransferase] S-succinyldihydrolipoyllysine. 2-Oxoglutarate + Thiamin diphosphate <=> 3-Carboxy-1-hydroxypropyl-ThPP + CO2 (R00621, EC 1.2.4.2). Catalysed by 2-oxoglutarate dehydrogenase E1 component: J7655_11640. Then: 3-Carboxy-1-hydroxypropyl-ThPP + Enzyme N6-(lipoyl)lysine <=> [Dihydrolipoyllysine-residue succinyltransferase] S-succinyldihydrolipoyllysine + Thiamin diphosphate (R03316, EC 1.2.4.2). Catalysed by 2-oxoglutarate dehydrogenase E1 component: J7655_11640. Alternatively: 2-Oxoglutarate + Enzyme N6-(lipoyl)lysine <=> [Dihydrolipoyllysine-residue succinyltransferase] S-succinyldihydrolipoyllysine + CO2 (R01700, EC 1.2.4.2). Catalysed by 2-oxoglutarate dehydrogenase E1 component: J7655_11640.
Step 5: [Dihydrolipoyllysine-residue succinyltransferase] S-succinyldihydrolipoyllysine => Succinyl-CoA + Enzyme N6-(dihydrolipoyl)lysine. Succinyl-CoA + Enzyme N6-(dihydrolipoyl)lysine <=> CoA + [Dihydrolipoyllysine-residue succinyltransferase] S-succinyldihydrolipoyllysine (R02570, EC 2.3.1.61). Catalysed by 2-oxoglutarate dehydrogenase E2 component (dihydrolipoamide succinyltransferase): odhB (J7655_11635).
Step 6: Enzyme N6-(dihydrolipoyl)lysine => Enzyme N6-(lipoyl)lysine. Enzyme N6-(dihydrolipoyl)lysine + NAD+ <=> Enzyme N6-(lipoyl)lysine + NADH + H+ (R07618, EC 1.8.1.4). Catalysed by dihydrolipoyl dehydrogenase: lpdA (J7655_11630).
Step 7: Succinyl-CoA <=> Succinate. ATP + Succinate + CoA <=> ADP + Orthophosphate + Succinyl-CoA (R00405, EC 6.2.1.5). Catalysed by succinyl-CoA synthetase alpha subunit: sucD (J7655_11620); succinyl-CoA synthetase beta subunit: sucC (J7655_11625).
Step 8: Succinate <=> Fumarate. Quinone + Succinate <=> Hydroquinone + Fumarate (R02164, EC 1.3.5.1). Catalysed by succinate dehydrogenase flavoprotein subunit: J7655_11650; succinate dehydrogenase iron-sulfur subunit: J7655_11645; succinate dehydrogenase cytochrome b subunit: sdhC (J7655_11660); succinate dehydrogenase membrane anchor subunit: sdhD (J7655_11655).
Step 9: Fumarate <=> (S)-Malate. (S)-Malate <=> Fumarate + H2O (R01082, EC 4.2.1.2). Catalysed by fumarate hydratase, class I: J7655_06440; fumarate hydratase, class II: J7655_13465.
Step 10: (S)-Malate => Oxaloacetate. (S)-Malate + Quinone <=> Oxaloacetate + Hydroquinone (R00361, EC 1.1.5.4). Catalysed by malate dehydrogenase (quinone): J7655_07105, mqo (J7655_17020).

[Glycolysis, core module involving three-carbon compounds (module M00002, complete in this genome)]
Step 1: Glycerone phosphate <=> D-Glyceraldehyde 3-phosphate. D-Glyceraldehyde 3-phosphate <=> Glycerone phosphate (R01015, EC 5.3.1.1). Catalysed by triosephosphate isomerase (TIM): J7655_16605.
Step 2: D-Glyceraldehyde 3-phosphate <=> 3-Phospho-D-glyceroyl phosphate. D-Glyceraldehyde 3-phosphate + Orthophosphate + NAD+ <=> 3-Phospho-D-glyceroyl phosphate + NADH + H+ (R01061, EC 1.2.1.12). Catalysed by glyceraldehyde 3-phosphate dehydrogenase (phosphorylating): gap (J7655_06225), J7655_13955.
Step 3: 3-Phospho-D-glyceroyl phosphate <=> 3-Phospho-D-glycerate. ATP + 3-Phospho-D-glycerate <=> ADP + 3-Phospho-D-glyceroyl phosphate (R01512, EC 2.7.2.3). Catalysed by phosphoglycerate kinase: J7655_02405.
Step 4: 3-Phospho-D-glycerate <=> 2-Phospho-D-glycerate. 2-Phospho-D-glycerate <=> 3-Phospho-D-glycerate (R01518, EC 5.4.2.12). Catalysed by 2,3-bisphosphoglycerate-independent phosphoglycerate mutase: J7655_20135.
Step 5: 2-Phospho-D-glycerate <=> Phosphoenolpyruvate. 2-Phospho-D-glycerate <=> Phosphoenolpyruvate + H2O (R00658, EC 4.2.1.11). Catalysed by enolase 1/2/3: eno (J7655_07380).
Step 6: Phosphoenolpyruvate => Pyruvate. ATP + Pyruvate <=> ADP + Phosphoenolpyruvate (R00200, EC 2.7.1.40). Catalysed by pyruvate kinase: pyk (J7655_06460), pyk (J7655_08950).

[Methylcitrate cycle (module M00982, complete in this genome)]
Step 1: Oxaloacetate + Propanoyl-CoA <=> 2-Methylcitrate. 2-Methylcitrate + CoA <=> Propanoyl-CoA + Oxaloacetate + H2O (R00931, EC 2.3.3.5). Catalysed by 2-methylcitrate synthase: prpC.
Step 2: 2-Methylcitrate => 2-Methyl-trans-aconitate. 2-Methylcitrate <=> 2-Methyl-trans-aconitate + H2O (R11263, EC 4.2.1.117). Catalysed by 2-methylcitrate dehydratase (2-methyl-trans-aconitate forming): acnD (J7655_10420).
Step 3: 2-Methyl-trans-aconitate <=> (Z)-But-2-ene-1,2,3-tricarboxylate (R11264, EC 5.3.3.-). Catalysed by 2-methylaconitate isomerase: prpF (J7655_10425).
Step 4: (Z)-But-2-ene-1,2,3-tricarboxylate <=> (2S,3R)-3-Hydroxybutane-1,2,3-tricarboxylate. (2S,3R)-3-Hydroxybutane-1,2,3-tricarboxylate <=> (Z)-But-2-ene-1,2,3-tricarboxylate + H2O (R04425, EC 4.2.1.99). Catalysed by aconitate hydratase 2 / 2-methylisocitrate dehydratase: acnB; aconitate hydratase A / 2-methylisocitrate dehydratase: acnA.
Step 5: (2S,3R)-3-Hydroxybutane-1,2,3-tricarboxylate <=> Succinate. (2S,3R)-3-Hydroxybutane-1,2,3-tricarboxylate <=> Pyruvate + Succinate (R00409, EC 4.1.3.30). Catalysed by isocitrate/methylisocitrate lyase: J7655_11250; methylisocitrate lyase: prpB (J7655_10410).
Step 6: Succinate <=> Fumarate. Reaction R02164 (J7655_11650, J7655_11645, sdhC, sdhD), as in step 8 of module M00009.
Step 7: Fumarate <=> (S)-Malate. Reaction R01082 (J7655_06440, J7655_13465), as in step 9 of module M00009.
Step 8: (S)-Malate => Oxaloacetate. Reaction R00361 (J7655_07105, mqo), as in step 10 of module M00009.

[Pentose phosphate pathway, non-oxidative phase, fructose-6P => ribose-5P (module M00007, complete in this genome)]
Step 1: D-Fructose 6-phosphate + D-Glyceraldehyde 3-phosphate <=> D-Erythrose 4-phosphate + D-Xylulose 5-phosphate (R01067, EC 2.2.1.1). Catalysed by transketolase: tkt (J7655_02395).
Step 2: D-Erythrose 4-phosphate + D-Fructose 6-phosphate <=> Sedoheptulose 7-phosphate + D-Glyceraldehyde 3-phosphate. Sedoheptulose 7-phosphate + D-Glyceraldehyde 3-phosphate <=> D-Erythrose 4-phosphate + D-Fructose 6-phosphate (R08575, EC 2.2.1.2). Catalysed by transaldolase: tal (J7655_09460).
Step 3: Sedoheptulose 7-phosphate + D-Glyceraldehyde 3-phosphate <=> D-Ribose 5-phosphate + D-Xylulose 5-phosphate (R01641, EC 2.2.1.1). Catalysed by transketolase: tkt.
Step 4: D-Xylulose 5-phosphate <=> D-Ribulose 5-phosphate. D-Ribulose 5-phosphate <=> D-Xylulose 5-phosphate (R01529, EC 5.1.3.1). Catalysed by ribulose-phosphate 3-epimerase: rpe (J7655_18645).
Step 5: D-Ribulose 5-phosphate <=> D-Ribose 5-phosphate. D-Ribose 5-phosphate <=> D-Ribulose 5-phosphate (R01056, EC 5.3.1.6). Catalysed by ribose 5-phosphate isomerase A: rpiA (J7655_19990).

[Entner-Doudoroff pathway, glucose-6P => glyceraldehyde-3P + pyruvate (module M00008, complete in this genome)]
Step 1: beta-D-Glucose 6-phosphate => D-Glucono-1,5-lactone 6-phosphate. beta-D-Glucose 6-phosphate + NADP+ <=> D-Glucono-1,5-lactone 6-phosphate + NADPH + H+ (R02736, EC 1.1.1.363, 1.1.1.49). Catalysed by glucose-6-phosphate 1-dehydrogenase: J7655_00235, zwf (J7655_06905).
Step 2: D-Glucono-1,5-lactone 6-phosphate => 6-Phospho-D-gluconate. D-Glucono-1,5-lactone 6-phosphate + H2O <=> 6-Phospho-D-gluconate (R02035, EC 3.1.1.31). Catalysed by 6-phosphogluconolactonase: pgl (J7655_06910).
Step 3: 6-Phospho-D-gluconate => 2-Dehydro-3-deoxy-6-phospho-D-gluconate. 6-Phospho-D-gluconate <=> 2-Dehydro-3-deoxy-6-phospho-D-gluconate + H2O (R02036, EC 4.2.1.12). Catalysed by phosphogluconate dehydratase: J7655_06230.
Step 4: 2-Dehydro-3-deoxy-6-phospho-D-gluconate <=> D-Glyceraldehyde 3-phosphate + Pyruvate (R05605, EC 4.1.2.14). Catalysed by 2-dehydro-3-deoxyphosphogluconate aldolase / (4S)-4-hydroxy-2-oxoglutarate aldolase: J7655_06915.

[Glycine cleavage system (module M00621, complete in this genome)]
Step 1: Glycine + Lipoylprotein <=> [Protein]-S8-aminomethyldihydrolipoyllysine + CO2 (R03425, EC 1.4.4.2). Catalysed by glycine cleavage system P protein (glycine dehydrogenase): gcvP (J7655_06375).
Step 2: [Protein]-S8-aminomethyldihydrolipoyllysine + Tetrahydrofolate <=> Dihydrolipoylprotein + 5,10-Methylenetetrahydrofolate + Ammonia (R04125, EC 2.1.2.10). Catalysed by glycine cleavage system T protein (aminomethyltransferase): gcvT (J7655_01955), gcvT (J7655_06365).
Step 3: Dihydrolipoylprotein => Lipoylprotein. Dihydrolipoylprotein + NAD+ <=> Lipoylprotein + NADH + H+ (R03815, EC 1.8.1.4). Catalysed by dihydrolipoyl dehydrogenase: lpdA.
Step 4: From the substrate of step 2: Glycine + Tetrahydrofolate => Ammonia + 5,10-Methylenetetrahydrofolate. Glycine + Tetrahydrofolate + NAD+ <=> 5,10-Methylenetetrahydrofolate + Ammonia + CO2 + NADH + H+ (R01221, EC 1.4.1.27). Catalysed by glycine cleavage system P protein (glycine dehydrogenase): gcvP; dihydrolipoyl dehydrogenase: lpdA; glycine cleavage system T protein (aminomethyltransferase): gcvT; glycine cleavage system H protein: gcvH (J7655_01960), gcvH (J7655_06380).

[Serine biosynthesis, glycerate-3P => serine (module M00020, complete in this genome)]
Step 1: 3-Phospho-D-glycerate => 3-Phosphonooxypyruvate. 3-Phospho-D-glycerate + NAD+ <=> 3-Phosphonooxypyruvate + NADH + H+ (R01513, EC 1.1.1.95). Catalysed by D-3-phosphoglycerate dehydrogenase / 2-oxoglutarate reductase: J7655_05145, serA (J7655_20040).
Step 2: 3-Phosphonooxypyruvate => O-Phospho-L-serine. O-Phospho-L-serine + 2-Oxoglutarate <=> 3-Phosphonooxypyruvate + L-Glutamate (R04173, EC 2.6.1.52). Catalysed by phosphoserine aminotransferase: serC (J7655_08155).
Step 3: O-Phospho-L-serine => L-Serine. O-Phospho-L-serine + H2O <=> L-Serine + Orthophosphate (R00582, EC 3.1.3.3). Catalysed by phosphoserine phosphatase: serB (J7655_03105); phosphoserine / homoserine phosphotransferase: thrH (J7655_10380).

[Cysteine biosynthesis, serine => cysteine (module M00021, complete in this genome)]
Step 1: L-Serine => O-Acetyl-L-serine. L-Serine + Acetyl-CoA <=> O-Acetyl-L-serine + CoA (R00586, EC 2.3.1.30). Catalysed by serine O-acetyltransferase: cysE (J7655_15785).
Step 2: O-Acetyl-L-serine + Hydrogen sulfide => L-Cysteine. O-Acetyl-L-serine + Hydrogen sulfide <=> L-Cysteine + Acetate (R00897, EC 2.5.1.47). Catalysed by cysteine synthase: cysK (J7655_12785).

[Phosphate acetyltransferase-acetate kinase pathway, acetyl-CoA => acetate (module M00579, complete in this genome)]
Step 1: Acetyl-CoA <=> Acetyl phosphate. Acetyl-CoA + Orthophosphate <=> CoA + Acetyl phosphate (R00230, EC 2.3.1.8). Catalysed by phosphate acetyltransferase: pta (J7655_16770).
Step 2: Acetyl phosphate <=> Acetate. ATP + Acetate <=> ADP + Acetyl phosphate (R00315, EC 2.7.2.1). Catalysed by acetate kinase: J7655_16765.

[Reductive pentose phosphate cycle (Calvin cycle) (module M00165, partly present)]
Step 1: CO2 + D-Ribulose 1,5-bisphosphate => 3-Phospho-D-glycerate. Reaction R00024. No gene is listed for this step.
Step 2: 3-Phospho-D-glycerate <=> 3-Phospho-D-glyceroyl phosphate. Reaction R01512 (J7655_02405), as in step 3 of module M00002.
Step 3: 3-Phospho-D-glyceroyl phosphate <=> D-Glyceraldehyde 3-phosphate. Reaction R01061 (gap, J7655_13955), as in step 2 of module M00002.
Step 4: D-Glyceraldehyde 3-phosphate <=> Glycerone phosphate. Reaction R01015 (J7655_16605), as in step 1 of module M00002.
Step 5: D-Glyceraldehyde 3-phosphate + Glycerone phosphate <=> D-Fructose 1,6-bisphosphate. D-Fructose 1,6-bisphosphate <=> Glycerone phosphate + D-Glyceraldehyde 3-phosphate (R01068, EC 4.1.2.13). Catalysed by fructose-bisphosphate aldolase, class II: fba (J7655_02420).
Step 6: D-Fructose 1,6-bisphosphate => D-Fructose 6-phosphate. D-Fructose 1,6-bisphosphate + H2O <=> D-Fructose 6-phosphate + Orthophosphate (R00762, EC 3.1.3.11). Catalysed by fructose-1,6-bisphosphatase I: J7655_02585.
Step 7: D-Fructose 6-phosphate + D-Glyceraldehyde 3-phosphate <=> D-Erythrose 4-phosphate + D-Xylulose 5-phosphate. Reaction R01067 (tkt), as in step 1 of module M00007.
Step 8: D-Erythrose 4-phosphate + Glycerone phosphate => Sedoheptulose 1,7-bisphosphate. Sedoheptulose 1,7-bisphosphate <=> Glycerone phosphate + D-Erythrose 4-phosphate (R01829, EC 4.1.2.13). Catalysed by fructose-bisphosphate aldolase, class II: fba.
Step 9: From the product of step 7: D-Erythrose 4-phosphate + D-Fructose 6-phosphate <=> Sedoheptulose 7-phosphate + D-Glyceraldehyde 3-phosphate. Reaction R08575 (tal), as in step 2 of module M00007.
Step 10: From the product of step 8: Sedoheptulose 1,7-bisphosphate => Sedoheptulose 7-phosphate. Reaction R01845. No gene is listed for this step.
Step 11: Sedoheptulose 7-phosphate + D-Glyceraldehyde 3-phosphate <=> D-Ribose 5-phosphate + D-Xylulose 5-phosphate. Reaction R01641 (tkt), as in step 3 of module M00007.
Step 12: D-Ribose 5-phosphate <=> D-Ribulose 5-phosphate. Reaction R01056 (rpiA), as in step 5 of module M00007.
Step 13: From the product of step 11: D-Xylulose 5-phosphate <=> D-Ribulose 5-phosphate. Reaction R01529 (rpe), as in step 4 of module M00007.
Step 14: D-Ribulose 5-phosphate => D-Ribulose 1,5-bisphosphate. Reaction R01523. No gene is listed for this step.

[Pentose phosphate pathway (Pentose phosphate cycle) (module M00004, partly present)]
Step 1: beta-D-Glucose 6-phosphate => D-Glucono-1,5-lactone 6-phosphate. Reaction R02736 (J7655_00235, zwf), as in step 1 of module M00008. Alternatively: beta-D-Glucose 6-phosphate + NAD+ <=> D-Glucono-1,5-lactone 6-phosphate + NADH + H+ (R10907, EC 1.1.1.363). Catalysed by glucose-6-phosphate 1-dehydrogenase: J7655_00235, zwf.
Step 2: D-Glucono-1,5-lactone 6-phosphate => 6-Phospho-D-gluconate. Reaction R02035 (pgl), as in step 2 of module M00008.
Step 3: 6-Phospho-D-gluconate => D-Ribulose 5-phosphate. Reaction R01528 or R10221. No gene is listed for this step.
Step 4: D-Ribulose 5-phosphate <=> D-Xylulose 5-phosphate. Reaction R01529 (rpe), as in step 4 of module M00007.
Step 5: From the product of step 3: D-Ribulose 5-phosphate <=> D-Ribose 5-phosphate. Reaction R01056 (rpiA), as in step 5 of module M00007.
Step 6: D-Ribose 5-phosphate + D-Xylulose 5-phosphate <=> Sedoheptulose 7-phosphate + D-Glyceraldehyde 3-phosphate. Reaction R01641 (tkt), as in step 3 of module M00007.
Step 7: Sedoheptulose 7-phosphate + D-Glyceraldehyde 3-phosphate <=> D-Erythrose 4-phosphate + D-Fructose 6-phosphate. Reaction R08575 (tal), as in step 2 of module M00007.
Step 8: D-Erythrose 4-phosphate + D-Xylulose 5-phosphate <=> D-Fructose 6-phosphate + D-Glyceraldehyde 3-phosphate. Reaction R01067 (tkt), as in step 1 of module M00007.
Step 9: D-Fructose 6-phosphate <=> alpha-D-Glucose 6-phosphate. alpha-D-Glucose 6-phosphate <=> D-Fructose 6-phosphate (R13199, EC 5.3.1.9). Catalysed by glucose-6-phosphate isomerase: pgi (J7655_16510).
Step 10: alpha-D-Glucose 6-phosphate <=> beta-D-Glucose 6-phosphate (R02739, EC 5.3.1.9). Catalysed by glucose-6-phosphate isomerase: pgi.

[Formaldehyde assimilation, serine pathway (module M00346, partly present)]
Step 1: Glycine => L-Serine. 5,10-Methylenetetrahydrofolate + Glycine + H2O <=> Tetrahydrofolate + L-Serine (R00945, EC 2.1.2.1). Catalysed by glycine hydroxymethyltransferase: J7655_03725, J7655_06370, J7655_19545.
Step 2: L-Serine => Hydroxypyruvate. Reaction R00588. No gene is listed for this step.
Step 3: Hydroxypyruvate => D-Glycerate. D-Glycerate + NAD+ <=> Hydroxypyruvate + NADH + H+ (R01388, EC 1.1.1.29). Catalysed by glycerate dehydrogenase: J7655_16945.
Step 4: D-Glycerate => 2-Phospho-D-glycerate. D-Glycerate + ATP <=> 2-Phospho-D-glycerate + ADP (R08572, EC 2.7.1.165). Catalysed by glycerate 2-kinase: J7655_08955.
Step 5: 2-Phospho-D-glycerate <=> Phosphoenolpyruvate. Reaction R00658 (eno), as in step 5 of module M00002.
Step 6: Phosphoenolpyruvate => Oxaloacetate. Orthophosphate + Oxaloacetate <=> H2O + Phosphoenolpyruvate + CO2 (R00345, EC 4.1.1.31). Catalysed by phosphoenolpyruvate carboxylase: ppc (J7655_15405).
Step 7: Oxaloacetate <=> (S)-Malate. Reaction R00342. No gene is listed for this step.
Step 8: (S)-Malate => L-Malyl-CoA. Reaction R01256. No gene is listed for this step.
Step 9: L-Malyl-CoA <=> Glyoxylate. Reaction R00473. No gene is listed for this step.
Step 10: Glyoxylate => Glycine. Reaction R00588. No gene is listed for this step.

[Glyoxylate cycle (module M00012, partly present)]
Step 1: Acetyl-CoA + Oxaloacetate <=> Citrate. Reaction R00351 (gltA, prpC), as in step 1 of module M00009.
Step 2: Citrate => cis-Aconitate. Reaction R01325 (acnB, acnA), as in step 2 of module M00009.
Step 3: cis-Aconitate => Isocitrate. Reaction R01900 (acnB, acnA), as in step 2 of module M00009.
Step 4: Isocitrate => Glyoxylate. Isocitrate <=> Succinate + Glyoxylate (R00479, EC 4.1.3.1). Catalysed by isocitrate/methylisocitrate lyase: J7655_11250.
Step 5: Acetyl-CoA + Glyoxylate <=> (S)-Malate. (S)-Malate + CoA <=> Acetyl-CoA + H2O + Glyoxylate (R00472, EC 2.3.3.9). Catalysed by malate synthase: J7655_01430, J7655_19365.
Step 6: (S)-Malate <=> Oxaloacetate. Reaction R00342. No gene is listed for this step.

[Further reactions]
Acetyl-CoA => Malonyl-CoA. ATP + Acetyl-CoA + HCO3- <=> ADP + Orthophosphate + Malonyl-CoA (R00742, EC 6.4.1.2). Catalysed by acetyl-CoA carboxylase, biotin carboxylase subunit: accC (J7655_03535); acetyl-CoA carboxylase carboxyl transferase subunit alpha: J7655_07360; acetyl-CoA carboxylase carboxyl transferase subunit beta: J7655_12515; acetyl-CoA carboxylase biotin carboxyl carrier protein: J7655_03540; acetyl-CoA/propionyl-CoA/long-chain acyl-CoA carboxylase, biotin carboxylase, biotin carboxyl carrier protein: J7655_18630.
3-Hydroxypropionyl-CoA => Propenoyl-CoA. 3-Hydroxypropionyl-CoA <=> Propenoyl-CoA + H2O (R03045, EC 4.2.1.17). Catalysed by 3-hydroxyacyl-CoA dehydrogenase / enoyl-CoA hydratase / 3-hydroxybutyryl-CoA epimerase: J7655_12040; 3-hydroxyacyl-CoA dehydrogenase / enoyl-CoA hydratase / 3-hydroxybutyryl-CoA epimerase / enoyl-CoA isomerase: fadB (J7655_14020).
Propanoyl-CoA => (S)-Methylmalonyl-CoA. ATP + Propanoyl-CoA + HCO3- <=> ADP + Orthophosphate + (S)-Methylmalonyl-CoA (R01859, EC 6.4.1.3). Catalysed by acetyl-CoA/propionyl-CoA/long-chain acyl-CoA carboxylase, biotin carboxylase, biotin carboxyl carrier protein: J7655_18630.
Crotonoyl-CoA <=> (S)-3-Hydroxybutanoyl-CoA. (S)-3-Hydroxybutanoyl-CoA <=> Crotonoyl-CoA + H2O (R03026, EC 4.2.1.17). Catalysed by 3-hydroxyacyl-CoA dehydrogenase / enoyl-CoA hydratase / 3-hydroxybutyryl-CoA epimerase: J7655_12040; 3-hydroxyacyl-CoA dehydrogenase / enoyl-CoA hydratase / 3-hydroxybutyryl-CoA epimerase / enoyl-CoA isomerase: fadB.
(S)-3-Hydroxybutanoyl-CoA <=> Acetoacetyl-CoA. (S)-3-Hydroxybutanoyl-CoA + NAD+ <=> Acetoacetyl-CoA + NADH + H+ (R01975, EC 1.1.1.35). Catalysed by 3-hydroxyacyl-CoA dehydrogenase / enoyl-CoA hydratase / 3-hydroxybutyryl-CoA epimerase: J7655_12040; 3-hydroxyacyl-CoA dehydrogenase / enoyl-CoA hydratase / 3-hydroxybutyryl-CoA epimerase / enoyl-CoA isomerase: fadB.
Acetoacetyl-CoA <=> Acetyl-CoA. 2 Acetyl-CoA <=> CoA + Acetoacetyl-CoA (R00238, EC 2.3.1.9). Catalysed by acetyl-CoA C-acetyltransferase: J7655_05090, J7655_10255, J7655_12045, J7655_16935, J7655_17670.
Pyruvate => Phosphoenolpyruvate. ATP + Pyruvate + H2O <=> AMP + Phosphoenolpyruvate + Orthophosphate (R00199, EC 2.7.9.2). Catalysed by pyruvate, water dikinase: ppsA (J7655_10435).
(R)-3-Hydroxybutanoyl-CoA <=> Crotonoyl-CoA. (R)-3-Hydroxybutanoyl-CoA <=> Crotonoyl-CoA + H2O (R03027, EC 4.2.1.55). Catalysed by 3-hydroxybutyryl-CoA dehydratase: J7655_14255.
Pyruvate => Oxaloacetate. ATP + Pyruvate + HCO3- <=> ADP + Orthophosphate + Oxaloacetate (R00344, EC 6.4.1.1). Catalysed by pyruvate carboxylase subunit A: J7655_00255; pyruvate carboxylase subunit B: oadA (J7655_00260).
alpha-D-Glucose => alpha-D-Glucose 6-phosphate. ATP + alpha-D-Glucose <=> ADP + alpha-D-Glucose 6-phosphate (R01786, EC 2.7.1.2). Catalysed by glucokinase: J7655_07035.
Acetate => Acetyl-CoA. ATP + Acetate + CoA <=> AMP + Diphosphate + Acetyl-CoA (R00235, EC 6.2.1.1). Catalysed by acetyl-CoA synthetase: acs (J7655_06965), acs (J7655_16515).
10-Formyltetrahydrofolate => 5,10-Methenyltetrahydrofolate. 5,10-Methenyltetrahydrofolate + H2O <=> 10-Formyltetrahydrofolate + H+ (R01655, EC 3.5.4.9). Catalysed by methylenetetrahydrofolate dehydrogenase (NADP+) / methenyltetrahydrofolate cyclohydrolase: folD (J7655_11925).
5,10-Methenyltetrahydrofolate => 5,10-Methylenetetrahydrofolate. 5,10-Methylenetetrahydrofolate + NADP+ <=> 5,10-Methenyltetrahydrofolate + NADPH (R01220, EC 1.5.1.5). Catalysed by methylenetetrahydrofolate dehydrogenase (NADP+) / methenyltetrahydrofolate cyclohydrolase: folD.
5,10-Methylenetetrahydrofolate => 5-Methyltetrahydrofolate. 5-Methyltetrahydrofolate + NAD+ <=> 5,10-Methylenetetrahydrofolate + NADH + H+ (R07168, EC 1.5.1.54). Catalysed by methylenetetrahydrofolate reductase (NADH): metF (J7655_02355).
Propanoyl-CoA => Propenoyl-CoA. Electron-transferring flavoprotein + Propanoyl-CoA <=> Reduced electron-transferring flavoprotein + Propenoyl-CoA (R04432, EC 1.3.8.1). Catalysed by butyryl-CoA dehydrogenase: J7655_10260.
3-Oxopropanoate => Acetyl-CoA. 3-Oxopropanoate + CoA + NAD+ <=> Acetyl-CoA + CO2 + NADH + H+ (R00705, EC 1.2.1.18, 1.2.1.27). Catalysed by malonate-semialdehyde dehydrogenase (acetylating) / methylmalonate-semialdehyde dehydrogenase: J7655_17090.
3-Oxopropanoate => Acetyl-CoA. 3-Oxopropanoate + CoA + NADP+ <=> Acetyl-CoA + CO2 + NADPH + H+ (R00706, EC 1.2.1.18). Catalysed by malonate-semialdehyde dehydrogenase (acetylating) / methylmalonate-semialdehyde dehydrogenase: J7655_17090.
Oxaloacetate => Phosphoenolpyruvate. ATP + Oxaloacetate <=> ADP + Phosphoenolpyruvate + CO2 (R00341, EC 4.1.1.49). Catalysed by phosphoenolpyruvate carboxykinase (ATP): J7655_02130.
(S)-Malate <=> Pyruvate + CO2. (S)-Malate + NADP+ <=> Pyruvate + CO2 + NADPH + H+ (R00216, EC 1.1.1.40). Catalysed by malate dehydrogenase (oxaloacetate-decarboxylating)(NADP+): J7655_02740.
D-Ribose 5-phosphate <=> 5-Phospho-alpha-D-ribose 1-diphosphate. ATP + D-Ribose 5-phosphate <=> AMP + 5-Phospho-alpha-D-ribose 1-diphosphate (R01049, EC 2.7.6.1). Catalysed by ribose-phosphate pyrophosphokinase: J7655_04775.
Pyruvate => Acetyl-CoA. Pyruvate + CoA + NAD+ <=> Acetyl-CoA + CO2 + NADH + H+ (R00209, EC 1.2.1.104). Catalysed by pyruvate dehydrogenase E1 component: aceE (J7655_02905); dihydrolipoyl dehydrogenase: lpdA; pyruvate dehydrogenase E2 component (dihydrolipoyllysine-residue acetyltransferase): aceF (J7655_02900).
Butanoyl-CoA => Crotonoyl-CoA. Butanoyl-CoA + FAD <=> FADH2 + Crotonoyl-CoA (R01175, EC 1.3.8.1). Catalysed by butyryl-CoA dehydrogenase: J7655_10260.
2-Oxoglutarate => Succinyl-CoA. 2-Oxoglutarate + CoA + NAD+ <=> Succinyl-CoA + CO2 + NADH + H+ (R08549, EC 1.2.1.105). Catalysed by 2-oxoglutarate dehydrogenase E1 component: J7655_11640; dihydrolipoyl dehydrogenase: lpdA; 2-oxoglutarate dehydrogenase E2 component (dihydrolipoamide succinyltransferase): odhB.
alpha-D-Glucose 6-phosphate <=> beta-D-Fructose 6-phosphate (R02740, EC 5.3.1.9). Catalysed by glucose-6-phosphate isomerase: pgi.
L-Serine => Ammonia + Pyruvate. L-Serine <=> Pyruvate + Ammonia (R00220, EC 4.3.1.17, 4.3.1.19). Catalysed by L-serine dehydratase: J7655_01040; threonine dehydratase: J7655_19210, ilvA (J7655_19985).
Ammonia => Carbamoyl phosphate. ATP + Ammonia + HCO3- <=> ADP + Carbamoyl phosphate + H2O (R00150, EC 2.7.2.2). Catalysed by carbamate kinase: arcC (J7655_04970).
Formaldehyde => Formate. S-Formylglutathione + H2O <=> Formate + Glutathione (R00527, EC 3.1.2.12). Catalysed by S-formylglutathione hydrolase: fghA (J7655_07410).
Formaldehyde => Formate. Formaldehyde + NAD+ + H2O <=> Formate + NADH + H+ (R00604, EC 1.2.1.46). Catalysed by glutathione-independent formaldehyde dehydrogenase: fdhA (J7655_19510).
Formaldehyde => Formate. S-(Hydroxymethyl)glutathione + NAD+ <=> S-Formylglutathione + NADH + H+ (R06983, EC 1.1.1.284). Catalysed by S-(hydroxymethyl)glutathione dehydrogenase / alcohol dehydrogenase: J7655_07405.

[Modules complete in this genome]
Serine biosynthesis, glycerate-3P => serine (M00020)
Cysteine biosynthesis, serine => cysteine (M00021)
Citrate cycle, first carbon oxidation, oxaloacetate => 2-oxoglutarate (M00010)
Citrate cycle, second carbon oxidation, 2-oxoglutarate => oxaloacetate (M00011)
Glycolysis, core module involving three-carbon compounds (M00002)
PRPP biosynthesis, ribose-5P => PRPP (M00005)
Pentose phosphate pathway, non-oxidative phase, fructose-6P => ribose-5P (M00007)
Entner-Doudoroff pathway, glucose-6P => glyceraldehyde-3P + pyruvate (M00008)
Citrate cycle (TCA cycle, Krebs cycle) (M00009)
Glycine cleavage system (M00621)
Phosphate acetyltransferase-acetate kinase pathway, acetyl-CoA => acetate (M00579)
Pyruvate oxidation, pyruvate => acetyl-CoA (M00307)
Methylcitrate cycle (M00982)
